Lactobacillus johnsonii strain 117a (Tjmoutinho/Lactobacillus): Ubiquinone and other terpenoid-quinone biosynthesis
Organism: Lactobacillus johnsonii
7 reactions and 1 gene.
The model file names no subsystems; reactions are grouped by the subsystem or pathway that their identifiers have in BiGG, VMH, KEGG or MetaCyc, so a group may be only a fragment of its pathway.

1. L-Tyrosine:2-oxoglutarate aminotransferase (rxn00527_c), EC 2.6.1.1, 2.6.1.5, 2.6.1.57
   2-Oxoglutarate + L-Tyrosine <-> L-Glutamate + p-hydroxyphenylpyruvate  (cytosol)
   Genes: 33959_._336_._peg_._740

2. S-adenosyl-L-methionine:3-(all-trans-octaprenyl)benzene-1,2-diol 2-O-methyltransferase (rxn03395_c), EC 2.1.1.222
   S-Adenosyl-L-methionine + 2-Octaprenyl-6-hydroxyphenol -> S-Adenosyl-homocysteine + H+ + 2-Octaprenyl-6-methoxyphenol  (cytosol)

3. rxn03397_c, EC 2.1.1.201
   S-Adenosyl-L-methionine + 2-Octaprenyl-6-methoxy-1,4-benzoquinone -> S-Adenosyl-homocysteine + H+ + 2-Octaprenyl-3-methyl-6-methoxy-1,4-benzoquinone  (cytosol)

4. 2-Octaprenyl-3-methyl-6-methoxy-1,4-benzoquinone ,NADPH2:oxygen oxidoreductase (rxn04139_c), EC 1.14.13.-
   NADPH + O2 + H+ + 2-Octaprenyl-3-methyl-6-methoxy-1,4-benzoquinone -> H2O + NADP + 2-Octaprenyl-3-methyl-5-hydroxy-6-methoxy-1,4-benzoquinone  (cytosol)

5. 3-demethylubiquinone-9 3-o-methyltransferase (rxn11946_c), EC 2.1.1.64
   S-Adenosyl-L-methionine + 2-Octaprenyl-3-methyl-5-hydroxy-6-methoxy-1,4-benzoquinone -> S-Adenosyl-homocysteine + H+ + Ubiquinone-8  (cytosol)

6. all-trans-octaprenyl-diphosphate:4-hydroxybenzoate 3-octaprenyltransferase (rxn03893_c), EC 2.5.1.-, 2.5.1.39
   4-Hydroxybenzoate + Farnesylfarnesylgeraniol -> PPi + H+ + 3-Octaprenyl-4-hydroxybenzoate  (cytosol)

7. 3-octaprenyl-4-hydroxybenzoate carboxy-lyase (rxn03393_c), EC 4.1.1.-
   H+ + 3-Octaprenyl-4-hydroxybenzoate -> CO2 + 2-Octaprenylphenol  (cytosol)